Cardiolipin Biosynthesis CL(13:0/17:0/22:0/22:0) (SMP0195320)

Organism: Homo sapiens
Category: Metabolite Pathway / Metabolic

Description
Cardiolipin (CL) is an important component of the inner mitochondrial membrane where it constitutes about 20% of the total lipid composition. It is essential for the optimal function of numerous enzymes that are involved in mitochondrial energy metabolism (Wikipedia). Cardiolipin biosynthesis occurs mainly in the mitochondria, but there also exists an alternative synthesis route for CDP-diacylglycerol that takes place in the endoplasmic reticulum. This second route may supplement this pathway. All membrane-localized enzymes are coloured dark green in the image. First, dihydroxyacetone phosphate (or glycerone phosphate) from glycolysis is used by the cytosolic enzyme glycerol-3-phosphate dehydrogenase [NAD(+)] to synthesize sn-glycerol 3-phosphate. Second, the mitochondrial outer membrane enzyme glycerol-3-phosphate acyltransferase esterifies an acyl-group to the sn-1 position of sn-glycerol 3-phosphate to form 1-acyl-sn-glycerol 3-phosphate (lysophosphatidic acid or LPA). Third, the enzyme 1-acyl-sn-glycerol-3-phosphate acyltransferase converts LPA into phosphatidic acid (PA or 1,2-diacyl-sn-glycerol 3-phosphate) by esterifying an acyl-group to the sn-2 position of the glycerol backbone. PA is then transferred to the inner mitochondrial membrane to continue cardiolipin synthesis. Fourth, magnesium-dependent phosphatidate cytidylyltransferase catalyzes the conversion of PA into CDP-diacylglycerol. Fifth, CDP-diacylglycerol--glycerol-3-phosphate 3-phosphatidyltransferase synthesizes phosphatidylglycerophosphate (PGP). Sixth, phosphatidylglycerophosphatase and protein-tyrosine phosphatase dephosphorylates PGP to form phosphatidylglycerol (PG). Last, cardiolipin synthase catalyzes the synthesis of cardiolipin by transferring a phosphatidyl group from a second CDP-diacylglycerol to PG. It requires a divalent metal cation cofactor.

Reactions among these elements
1. Dihydroxyacetone phosphate + NADH => Glycerol 3-phosphate + NAD; catalysed by Glycerol-3-phosphate dehydrogenase [NAD(+)], cytoplasmic (GPD1)

Proteins
Glycerol-3-phosphate dehydrogenase [NAD(+)], cytoplasmic (GPD1, P21695); 1-Acyl-sn-glycerol-3-phosphate acyltransferase epsilon (AGPAT5, Q9NUQ2); Phosphatidate cytidylyltransferase 2 (CDS2, O95674); CDP-diacylglycerol--glycerol-3-phosphate 3-phosphatidyltransferase, mitochondrial (PGS1, Q32NB8); Phosphatidylglycerophosphatase and protein-tyrosine phosphatase 1 (PTPMT1, Q8WUK0); Cardiolipin synthase (CRLS1, Q9UJA2); Glycerol-3-phosphate acyltransferase

Genes in the diagram
GPAM

Metabolites
CDP-DG(22:0/22:0); Coenzyme A; Cytidine monophosphate; Cytidine triphosphate; Dihydroxyacetone phosphate; Glycerol 3-phosphate; Heptadecanoyl-CoA; Hydrogen Ion; NAD; NADH; PG(16:0/16:0); Phosphate; Pyrophosphate; Tridecanoyl-CoA; Water

References
PMID 16678169, PMID 21173190, PMID 22409430, PMID 18238778, PMID 24549054, PMID 7772607, PMID 14702039, PMID 17974005